# Shigellosis - Escherichia coli 55989 (EAEC)
KEGG pathway eck05131
Organism: Escherichia coli 55989 (EAEC) (Prokaryotes > Bacteria > Enterobacteria > Escherichia)
Projected from a reference pathway through KEGG orthologs, so not all of it need apply to this organism.
Class: Human Diseases > Infectious disease: bacterial

## Genes
* EC55989_2144: Flagellin [K02406]
* eprI (EC55989_3139): Putative Type III secretion EprI protein [K03221]
* yadN (EC55989_0135): putative fimbrial-like adhesin exported protein [K07345]
* ycbQ (EC55989_0987): putative fimbrial-like adhesin protein [K07345]
* ycbU (EC55989_0991): putative fimbrial-like adhesin protein [K07345]
* EC55989_1639: putative major fimbrial subunit FmlA [K07345]
* yraH (EC55989_3562): putative fimbrial-like adhesin protein [K07345]
* lpfE (EC55989_3998): LpfE protein precursor [K07345]
* lpfA (EC55989_4002): Long polar fimbria protein A precursor [K07345]
* lpfA (EC55989_4203): Putative major fimbrial subunit [K07345]
